AGORA 1.03 Citrobacter koseri ATCC BAA-895: Pyruvate metabolism
Organism: Citrobacter koseri ATCC BAA-895
23 reactions and 41 genes.

1. acetaldehyde dehydrogenase (acetylating), EC 1.2.1.10
   acetaldehyde + CoA + NAD+ <-> Acetyl-CoA + H+ + NADH  (cytosol)
   Genes: 6666666.58943.peg.1147

2. Acetyl-CoA:carbon-dioxide ligase (ADP-forming)
   Acetyl-CoA + Carboxybiotin-carboxyl-carrier protein -> Holocarboxylase (biotin covalent bound to Lys residue of apoC) + Malonyl-CoA  (cytosol)
   Genes: 6666666.58943.peg.405 and 6666666.58943.peg.2739

3. Pyruvate-flavodoxin oxidoreductase (EC 1.2.7.-)
   Acetyl-CoA + CO2 + Reduced ferredoxin <-> CoA + Oxidized ferredoxin + H+ + pyruvate  (cytosol)
   Genes: 6666666.58943.peg.1233

4. D-Lactate Dehydrogenase, EC 1.1.1.28
   (R)-lactate + NAD+ <-> H+ + NADH + pyruvate  (cytosol)
   Genes: 6666666.58943.peg.1237 or 6666666.58943.peg.580

5. pyruvate formate lyase, EC 2.3.1.54
   CoA + pyruvate -> Acetyl-CoA + Formate  (cytosol)
   Genes: (6666666.58943.peg.1966 or 6666666.58943.peg.174 or 6666666.58943.peg.1863 or 6666666.58943.peg.2620 or 6666666.58943.peg.3891) or (6666666.58943.peg.1864 or 6666666.58943.peg.1965 or 6666666.58943.peg.2619)

6. phosphotransacetylase, EC 2.3.1.8
   Acetyl-CoA + phosphate <-> Acetyl phosphate + CoA  (cytosol)
   Genes: 6666666.58943.peg.432

7. acetate kinase, EC 2.7.2.1, 2.7.2.15
   acetate + ATP <-> Acetyl phosphate + ADP  (cytosol)
   Genes: 6666666.58943.peg.3892 or 6666666.58943.peg.433

8. acylphosphatase (2), EC 3.6.1.7
   Acetyl phosphate + H2O -> acetate + H+ + phosphate  (cytosol)
   Genes: 6666666.58943.peg.1805

9. pyruvate oxidase
   H2O + pyruvate + Ubiquinone-8 -> acetate + CO2 + Ubiquinol-8  (cytosol)
   Genes: 6666666.58943.peg.1896

10. 2-Oxogluterate synthase
   CO2 + NADH + Succinyl-CoA -> 2-Oxoglutarate + CoA + NAD+  (cytosol)
   Genes: (6666666.58943.peg.2088 and 6666666.58943.peg.2089) or (6666666.58943.peg.3332 and 6666666.58943.peg.3333 and 6666666.58943.peg.3334)

11. alcohol dehydrogenase (glycerol), EC 1.1.1.21, 1.1.1.72
   D-Glyceraldehyde + H+ + NADH <-> Glycerol + NAD+  (cytosol)
   Genes: 6666666.58943.peg.1147 or 6666666.58943.peg.4341 or 6666666.58943.peg.3050 or 6666666.58943.peg.3765 or 6666666.58943.peg.4012

12. Lactaldehyde Dehydrogenase, EC 1.2.1.22
   H2O + (S)-lactaldehyde + NAD+ -> 2 H+ + (S)-lactate + NADH  (cytosol)
   Genes: 6666666.58943.peg.4340 or 6666666.58943.peg.2674 or 6666666.58943.peg.1253

13. L-Lactate dehydrogenase, irreversible
   2 Ferricytochrome c + (S)-lactate -> 2 Ferrocytochrome C + 2 H+ + pyruvate  (cytosol)
   Genes: 6666666.58943.peg.1342 or 6666666.58943.peg.4356

14. L-Lactate dehydrogenase (ubiquinone), EC 1.1.2.3
   (S)-lactate + Ubiquinone-8 -> pyruvate + Ubiquinol-8  (cytosol)
   Genes: 6666666.58943.peg.1342 or 6666666.58943.peg.4356

15. L-Lactate dehydrogenase (menaquinone), EC 1.1.2.3
   (S)-lactate + Menaquinone 8 -> Menaquinol 8 + pyruvate  (cytosol)
   Genes: 6666666.58943.peg.1342 or 6666666.58943.peg.4356

16. Malic Enzyme (NADP), EC 1.1.1.40
   (S)-malate(2-) + NADP+ -> CO2 + NADPH + pyruvate  (cytosol)
   Genes: 6666666.58943.peg.286

17. phosphoenolpyruvate carboxylase, reversible
   H+ + Oxaloacetate + phosphate <-> CO2 + H2O + Phosphoenolpyruvate  (cytosol)
   Genes: 6666666.58943.peg.2615

18. Dihydroxyacetone phosphotransferase, EC 2.7.1.121
   glycerone + Phosphoenolpyruvate -> Dihydroxyacetone phosphate + pyruvate  (cytosol)
   Genes: 6666666.58943.peg.1052 or 6666666.58943.peg.1052 or 6666666.58943.peg.1053 or 6666666.58943.peg.1052 or 6666666.58943.peg.1054 or 6666666.58943.peg.1052

19. Methylglyoxal Synthase, EC 4.2.3.3
   Dihydroxyacetone phosphate -> methylglyoxal + phosphate  (cytosol)
   Genes: 6666666.58943.peg.1810

20. Lactoylglutathione Lyase, EC 4.4.1.5
   Reduced glutathione + methylglyoxal -> (R)-S-lactoylglutathionate(1-)  (cytosol)
   Genes: 6666666.58943.peg.1442

21. Hydroxyacylglutathione Hydrolase, EC 3.1.2.6
   H2O + (R)-S-lactoylglutathionate(1-) -> Reduced glutathione + H+ + (R)-lactate  (cytosol)
   Genes: 6666666.58943.peg.2567

22. D-Lactate dehydrogenase irreversible
   2 Ferricytochrome c + (R)-lactate -> 2 Ferrocytochrome C + 2 H+ + pyruvate  (cytosol)
   Genes: 6666666.58943.peg.1237 or 6666666.58943.peg.580

23. D-lactate dehydrogenase
   (R)-lactate + Ubiquinone-8 -> pyruvate + Ubiquinol-8  (cytosol)
   Genes: 6666666.58943.peg.1237 or 6666666.58943.peg.580